Purine metabolism in Tannerella forsythia 92A2
Subsystem of 203275.8 (emmamglass/ProbioticsAndWomensHealth), a genome-scale metabolic model of Tannerella forsythia 92A2. It holds 61 reactions and 62 genes.
The model file names no subsystems; reactions are grouped by the subsystem or pathway that their identifiers have in BiGG, VMH, KEGG or MetaCyc, so a group may be only a fragment of its pathway.
The model names genes by KEGG entries, such as paeu:BN889_05176. These are probably homologs, not this organism's own genes.

1. Hypoxanthine Phosphoribosyltransferase, EC 2.4.2.8
   HYXN + PRPP => IMP + PPi + H+  (cytosol)
   Genes: paeu:BN889_05176 or tfo:BFO_2153

2. IMP dehydrogenase, EC 1.1.1.205
   H2O + NAD + IMP <=> NADH + H+ + XMP  (cytosol)
   Genes: tfo:BFO_2044 or ask:EI285_03395 or lau:G293_03975

3. Xanthosine 5'-Phosphate Phosphohydrolase, EC 3.1.3.5
   H2O + XMP => Phosphate + Xanthosine  (cytosol)
   Genes: fpla:A4U99_16375 or acra:BSY15_3570 or tfo:BFO_1096 or bxy:BXY_10430 or tfo:BFO_1830 or tfo:BFO_1914

4. Gmp Synthetase, EC 6.3.4.1, 6.3.5.2
   ATP + NH3 + XMP => PPi + AMP + 3 H+ + GMP  (cytosol)
   Genes: tfo:BFO_0437

5. ATP:guanosine 5'-phosphotransferase, EC 2.7.1.73
   ATP + Guanosine <=> ADP + H+ + GMP  (cytosol)
   Genes: mfc:BRM9_1693

6. 5'-AMP nucleotidase, EC 3.1.3.5
   H2O + GMP <=> Phosphate + Guanosine  (cytosol)
   Genes: fpla:A4U99_16375 or acra:BSY15_3570 or tfo:BFO_1096 or bxy:BXY_10430 or tfo:BFO_1830 or tfo:BFO_1914

7. Guanylate Kinase, EC 2.7.4.8
   ATP + H+ + GMP <=> ADP + GDP  (cytosol)
   Genes: tfo:BFO_0610

8. GMP synthase, EC 6.3.5.2
   H2O + ATP + L-Glutamine + XMP => PPi + AMP + L-Glutamate + 3 H+ + GMP  (cytosol)
   Genes: tfo:BFO_0437

9. ADENYLOSUCCINATE-SYNTHASE-RXN, EC 6.3.4.4
   L-Aspartate + GTP + IMP => Adenylosuccinate + Phosphate + GDP + 2 H+  (cytosol)
   Genes: tfo:BFO_1526

10. 6-N-(1,2-dicarboxyethyl)AMP AMP-lyase, EC 4.3.2.2
   Adenylosuccinate <=> AMP + Fumarate  (cytosol)
   Genes: tfo:BFO_0120

11. 6-N-(1,2-Dicarboxyethyl)Amp Amp-Lyase, EC 4.3.2.2
   SAICAR <=> AICAR + Fumarate  (cytosol)
   Genes: tfo:BFO_0120

12. 10-Formyltetrahydrofolate:5'-phosphoribosyl-5-amino-4-, EC 2.1.2.3
   10-Formyltetrahydrofolate + AICAR <=> FAICAR + Tetrahydrofolate  (cytosol)
   Genes: tfo:BFO_3350

13. Phosphoribosylglycinamide Formyltransferase, EC 2.1.2.2
   10-Formyltetrahydrofolate + GAR <=> H+ + Tetrahydrofolate + N-Formyl-GAR  (cytosol)
   Genes: tfo:BFO_1089

14. Phosphoribosylformylglycinamidine Synthase, EC 6.3.5.3
   N-Formyl-GAR + H2O + ATP + L-Glutamine => 5'-Phosphoribosylformylglycinamidine + ADP + Phosphate + L-Glutamate + H+  (cytosol)
   Genes: tfo:BFO_2006

15. Phosphoribosylformylglycinamidine Cyclo-Ligase, EC 6.3.3.1
   ATP + 5'-Phosphoribosylformylglycinamidine <=> AIR + ADP + Phosphate + H+  (cytosol)
   Genes: tfo:BFO_1374

16. IMP 1,2-hydrolase (decyclizing), EC 2.1.2.3, 3.5.4.10
   FAICAR => H2O + IMP  (cytosol)
   Genes: tfo:BFO_3350

17. Inosine Kinase, EC 2.7.1.73
   ATP + Inosine <=> ADP + H+ + IMP  (cytosol)
   Genes: mfc:BRM9_1693

18. 5'-AMP nucleotidase, EC 3.1.3.5, 3.1.3.99
   H2O + IMP <=> Phosphate + Inosine  (cytosol)
   Genes: fpla:A4U99_16375 or acra:BSY15_3570 or tfo:BFO_1096 or bxy:BXY_10430 or tfo:BFO_1830 or tfo:BFO_1914

19. Diphosphate 5-Phospho-Alpha-D-Ribosyltransferase, EC 2.4.2.22, 2.4.2.7, 2.4.2.8
   Guanine + PRPP => GMP + PPi + H+  (cytosol)
   Genes: paeu:BN889_05176 or tfo:BFO_2153

20. Xmp:Pyrophosphate Phosphoribosyltransferase, EC 2.4.2.22, 2.4.2.8
   XAN + PRPP => XMP + PPi + H+  (cytosol)
   Genes: paeu:BN889_05176 or tfo:BFO_2153

21. Guanosine-3',5'-bis(diphosphate) 3'-pyrophosphohydrolase, EC 3.1.7.2
   Guanosine 3',5'-bis(diphosphate) + H2O => GDP + PPi  (cytosol)
   Genes: tfo:BFO_0748 or tfo:BFO_1468

22. Gtp Diphosphokinase, EC 2.7.6.5
   ATP + GTP <=> Guanosine 5'-triphosphate,3'-diphosphate + AMP + 2 H+  (cytosol)
   Genes: tfo:BFO_0748 or tfo:BFO_1468

23. Sulfate Adenylyltransferase, EC 2.7.7.4
   APS + PPi => Sulfate + ATP  (cytosol)
   Genes: bbt:BBta_6984 or gxy:GLX_06220 or cdq:BOQ54_18705 or pmob:HG718_01310 or aol:S58_11700 or sno:Snov_3279 or nde:NIDE0411

24. Adenylylsulfate Kinase, EC 2.7.1.25
   ATP + APS <=> 3-phosphoadenylylsulfate + ADP + H+  (cytosol)
   Genes: bbt:BBta_6984 or gxy:GLX_06220 or cdq:BOQ54_18705 or pmob:HG718_01310 or aol:S58_11700 or sno:Snov_3279 or nde:NIDE0411

25. 2'-Deoxyinosine-5'-triphosphate pyrophosphohydrolase, EC 3.6.1.-, 3.6.1.19
   dITP + H2O => dIMP + PPi + 2 H+  (cytosol)
   Genes: pdi:BDI_3792 or tfo:BFO_0944

26. XTP pyrophosphohydrolase, EC 3.6.1.-, 3.6.1.19, 3.6.1.66
   XTP + H2O => PPi + 2 H+ + XMP  (cytosol)
   Genes: pdi:BDI_3792 or tfo:BFO_0944

27. GTP diphosphohydrolase (diphosphate-forming), EC 3.6.1.19, 3.6.1.8
   H2O + GTP => PPi + 2 H+ + GMP  (cytosol)
   Genes: pdi:BDI_3792 or tfo:BFO_0944

28. Inosine 5'-triphosphate pyrophosphohydrolase, EC 3.6.1.-, 3.6.1.19, 3.6.1.8
   ITP + H2O => PPi + 2 H+ + IMP  (cytosol)
   Genes: pdi:BDI_3792 or tfo:BFO_0944

29. Deoxyguanosine:orthophosphate ribosyltransferase, EC 2.4.2.1, 2.4.2.4
   deoxyribose-1-phosphate + Guanine => Deoxyguanosine + Phosphate  (cytosol)
   Genes: tfo:BFO_0294

30. dGTP triphosphohydrolase, EC 3.1.5.1
   H2O + dGTP <=> Deoxyguanosine + H+ + Triphosphate  (cytosol)
   Genes: tfo:BFO_1341

31. Deoxyinosine:orthophosphate ribosyltransferase, EC 2.4.2.1, 2.4.2.4
   HYXN + deoxyribose-1-phosphate => Deoxyinosine + Phosphate  (cytosol)
   Genes: tfo:BFO_0294

32. Adenylate Cyclase, Nucleus, EC 4.6.1.1
   ATP => cAMP + PPi + H+  (cytosol)
   Genes: rga:RGR602_CH00817 or hau:Haur_1077 or gfl:GRFL_2042 or sulr:B649_05835 or arp:NIES39_E02730 or lfs:HFV01_24045 or tfo:BFO_1434 or ter:Tery_3412 or bof:FQV39_14950 or oac:Oscil6304_3947 or dpr:Despr_0723 or aba:Acid345_2395

33. Adenosine 3',5'-Phosphate 5'-Nucleotidohydrolase, Nucleus, EC 3.1.4.17, 3.1.4.53
   H2O + cAMP => AMP + H+  (cytosol)
   Genes: nso:NIASO_08435 or grw:FTO74_03175 or eio:H9L01_08020

34. Guanylate Cyclase, Nucleus, EC 4.6.1.1, 4.6.1.2
   GTP => cGMP + PPi + H+  (cytosol)
   Genes: rga:RGR602_CH00817 or hau:Haur_1077 or gfl:GRFL_2042 or sulr:B649_05835 or arp:NIES39_E02730 or lfs:HFV01_24045 or tfo:BFO_1434 or ter:Tery_3412 or bof:FQV39_14950 or oac:Oscil6304_3947 or dpr:Despr_0723 or aba:Acid345_2395

35. Glutamine Ribosylpyrophosphate 5-Phosphate Amidotransferase, EC 2.4.2.14
   H2O + L-Glutamine + PRPP => 5-Phosphoribosylamine + PPi + L-Glutamate + H+  (cytosol)
   Genes: tfo:BFO_2784

36. Phosphoribosylglycinamide Synthetase, EC 6.3.4.13
   ATP + Glycine + 5-Phosphoribosylamine => ADP + Phosphate + H+ + GAR  (cytosol)
   Genes: tfo:BFO_1185

37. Allantoinase, EC 3.5.2.5
   (S)-(+)-allantoin + H2O => Allantoate + H+  (cytosol)
   Genes: psyc:DABAL43B_2202

38. GTP:pyruvate 2-O-phosphotransferase, EC 2.7.1.40
   GDP + Phosphoenolpyruvate + H+ <=> Pyruvate + GTP  (cytosol)
   Genes: tfo:BFO_1460

39. dATP:pyruvate O2-phosphotransferase, EC 2.7.1.40
   dGDP + Phosphoenolpyruvate + H+ <=> Pyruvate + dGTP  (cytosol)
   Genes: tfo:BFO_1460

40. dATP:pyruvate 2-O-phosphotransferase, EC 2.7.1.40
   dADP + Phosphoenolpyruvate + H+ <=> dATP + Pyruvate  (cytosol)
   Genes: tfo:BFO_1460

41. 2'-Deoxyguanosine 5'-triphosphate diphosphohydrolase, EC 3.6.1.-, 3.6.1.19
   dGTP + H2O => dGMP + PPi + 2 H+  (cytosol)
   Genes: pdi:BDI_3792 or tfo:BFO_0944

42. 2'-Deoxyguanosine 5'-monophosphate phosphohydrolase, EC 3.1.3.5
   H2O + dGMP => Phosphate + Deoxyguanosine  (cytosol)
   Genes: fpla:A4U99_16375 or acra:BSY15_3570 or tfo:BFO_1096 or bxy:BXY_10430 or tfo:BFO_1830 or tfo:BFO_1914

43. Dgmp Phosphotransferase, EC 2.7.4.12, 2.7.4.8
   ATP + H+ + dGMP <=> ADP + dGDP  (cytosol)
   Genes: tfo:BFO_0610

44. 2'-Deoxyguanosine 5'-diphosphate:oxidized-thioredoxin, EC 1.17.4.1
   GDP + trdrd <=> H2O + dGDP + trdox  (cytosol)
   Genes: tfo:BFO_2503 or fro:AALO17_21840 or tfo:BFO_2082 or tfo:BFO_2081

45. 2'-Deoxyadenosine 5'-diphosphate:oxidized-thioredoxin, EC 1.17.4.1
   ADP + trdrd <=> H2O + dADP + trdox  (cytosol)
   Genes: tfo:BFO_2503 or fro:AALO17_21840 or tfo:BFO_2082 or tfo:BFO_2081

46. Atp:Damp Phosphotransferase, EC 2.7.4.11, 2.7.4.3
   ATP + H+ + dAMP <=> ADP + dADP  (cytosol)
   Genes: tfo:BFO_2152

47. APS:ATP adenylyltransferase, EC 2.7.7.53
   ATP + APS => AppppA + Sulfate + H+  (cytosol)
   Genes: nac:AQV86_01485

48. ADP:ATP adenylyltransferase, EC 2.7.7.53
   ATP + ADP => Phosphate + H+ + AppppA  (cytosol)
   Genes: nac:AQV86_01485

49. 5'-Nucleotidase, EC 3.1.3.5
   H2O + AMP => Phosphate + Adenosine  (cytosol)
   Genes: fpla:A4U99_16375 or acra:BSY15_3570 or tfo:BFO_1096 or bxy:BXY_10430 or tfo:BFO_1830 or tfo:BFO_1914

50. Purine Nucleoside Phosphorylase, EC 2.4.2.1
   Adenosine + Phosphate <=> Adenine + Ribose 1-phosphate  (cytosol)
   Genes: tfo:BFO_0294

51. ADENPRIBOSYLTRAN-RXN, EC 2.4.2.7, 2.4.2.8
   Adenine + PRPP => AMP + PPi + H+  (cytosol)
   Genes: paeu:BN889_05176 or tfo:BFO_2153

52. Deoxyadenosine:orthophosphate ribosyltransferase, EC 2.4.2.1
   Adenine + deoxyribose-1-phosphate => Deoxyadenosine + Phosphate  (cytosol)
   Genes: tfo:BFO_0294

53. Amp Phosphoribohydrolase, EC 3.2.2.4
   H2O + AMP <=> alpha-D-Ribose 5-phosphate + Adenine  (cytosol)
   Genes: tfo:BFO_2899

54. Inosine:Phosphate Alpha-D-Ribosyltransferase, EC 2.4.2.1, 2.4.2.15
   HYXN + Ribose 1-phosphate => Inosine + Phosphate  (cytosol)
   Genes: tfo:BFO_0294

55. Xanthosine:Orthophosphate Ribosyltransferase, EC 2.4.2.-, 2.4.2.1
   XAN + Ribose 1-phosphate => Xanthosine + Phosphate  (cytosol)
   Genes: tfo:BFO_0294

56. Purine Nucleoside Phosphorylase, EC 2.4.2.1, 2.4.2.15
   Guanine + Ribose 1-phosphate => Guanosine + Phosphate  (cytosol)
   Genes: tfo:BFO_0294

57. 2'-Deoxyadenosine 5'-monophosphate phosphohydrolase, EC 3.1.3.5
   dAMP + H2O => Phosphate + Deoxyadenosine  (cytosol)
   Genes: fpla:A4U99_16375 or acra:BSY15_3570 or tfo:BFO_1096 or bxy:BXY_10430 or tfo:BFO_1830 or tfo:BFO_1914

58. Phosphoribosylaminoimidazole-Succinocarboxamide Synthetase, EC 6.3.2.6
   5'-Phosphoribosyl-4-carboxy-5-aminoimidazole + ATP + L-Aspartate => ADP + Phosphate + 2 H+ + SAICAR  (cytosol)
   Genes: tfo:BFO_2950

59. 3.6.4.9-RXN, EC 3.6.1.15, 3.6.1.3, 3.6.1.5
   H2O + ATP => ADP + Phosphate + H+  (cytosol)
   Genes: csci:HDCHBGLK_02700

60. Adenylokinase, EC 2.7.4.3
   ATP + AMP + H+ <=> 2 ADP  (cytosol)
   Genes: tfo:BFO_2152

61. 5-carboxyamino-1-(5-phospho-D-ribosyl)imidazole carboxymutase, EC 5.4.99.18
   5'-Phosphoribosyl-4-carboxy-5-aminoimidazole => 5-phosphoribosyl-5-carboxyaminoimidazole + H+  (cytosol)
   Genes: tfo:BFO_1114